Pathway: Biosynthesis of secondary metabolites - Stappia indica (part 2 of 3)
KEGG pathway siw01110
Organism: Stappia indica (Prokaryotes > Bacteria > Alphaproteobacteria > Stappia)
Projected from a reference pathway through KEGG orthologs, so not all of it need apply to this organism.

Glyoxylate cycle (module M00012, partly present)
(2) Citrate <=> cis-Aconitate. Citrate <=> cis-Aconitate + H2O (R01325, EC 4.2.1.3). Catalysed by aconitate hydratase: acnA (GH266_11330), acnA (GH266_16090).
(3) cis-Aconitate <=> Isocitrate. Isocitrate <=> cis-Aconitate + H2O (R01900, EC 4.2.1.3). Catalysed by aconitate hydratase: acnA.
(4) Isocitrate <=> Glyoxylate. Reaction R00479. No gene is listed for this step.
(5) Acetyl-CoA + Glyoxylate <=> (S)-Malate. (S)-Malate + CoA <=> Acetyl-CoA + H2O + Glyoxylate (R00472, EC 2.3.3.9). Catalysed by malate synthase: GH266_20915.
(6) (S)-Malate <=> Oxaloacetate. (S)-Malate + NAD+ <=> Oxaloacetate + NADH + H+ (R00342, EC 1.1.1.37). Catalysed by malate dehydrogenase: mdh (GH266_15445).

Ornithine-ammonia cycle (module M00978, partly present)
(1) Ammonia <=> L-Glutamine. ATP + L-Glutamate + Ammonia <=> ADP + Orthophosphate + L-Glutamine (R00253, EC 6.3.1.2). Catalysed by glutamine synthetase: glnA (GH266_02945), GH266_13610, GH266_17755, GH266_17765.
(2) L-Glutamine <=> Carbamoyl phosphate. 2 ATP + L-Glutamine + HCO3- + H2O <=> 2 ADP + Orthophosphate + L-Glutamate + Carbamoyl phosphate (R00575, EC 6.3.5.5). Catalysed by carbamoyl-phosphate synthase large subunit: carB (GH266_07235); carbamoyl-phosphate synthase small subunit: carA (GH266_07215).
(3) Carbamoyl phosphate <=> L-Citrulline. Carbamoyl phosphate + L-Ornithine <=> Orthophosphate + L-Citrulline (R01398, EC 2.1.3.3). Catalysed by ornithine carbamoyltransferase: argF (GH266_18970).
(4) L-Citrulline <=> N-(L-Arginino)succinate. ATP + L-Citrulline + L-Aspartate <=> AMP + Diphosphate + N-(L-Arginino)succinate (R01954, EC 6.3.4.5). Catalysed by argininosuccinate synthase: GH266_12875.
(5) N-(L-Arginino)succinate <=> L-Arginine. N-(L-Arginino)succinate <=> Fumarate + L-Arginine (R01086, EC 4.3.2.1). Catalysed by argininosuccinate lyase: argH (GH266_11730).
(6) L-Arginine <=> CO2 + Ammonia. Reaction R13308. No gene is listed for this step.

Pantothenate biosynthesis, valine/L-aspartate => pantothenate (module M00119, partly present)
(1) L-Valine <=> 3-Methyl-2-oxobutanoic acid. Reaction R01214 (GH266_07460, GH266_21010), as in step 5 of module M00019.
(2) 3-Methyl-2-oxobutanoic acid <=> 2-Dehydropantoate. 5,10-Methylenetetrahydrofolate + 3-Methyl-2-oxobutanoic acid + H2O <=> Tetrahydrofolate + 2-Dehydropantoate (R01226, EC 2.1.2.11). Catalysed by 3-methyl-2-oxobutanoate hydroxymethyltransferase: panB (GH266_15750).
(3) 2-Dehydropantoate <=> (R)-Pantoate. Reaction R02472. No gene is listed for this step.
(4) New starting compound: L-Aspartate <=> beta-Alanine. L-Aspartate <=> beta-Alanine + CO2 (R00489, EC 4.1.1.15). Catalysed by glutamate decarboxylase: GH266_09315.
(5) (R)-Pantoate + beta-Alanine <=> Pantothenate. ATP + (R)-Pantoate + beta-Alanine <=> AMP + Diphosphate + Pantothenate (R02473, EC 6.3.2.1). Catalysed by pantoate--beta-alanine ligase: GH266_03730.

Phenylalanine biosynthesis, chorismate => phenylpyruvate => phenylalanine (module M00024, partly present)
(1) Chorismate <=> Prephenate (R01715, EC 5.4.99.5). Catalysed by chorismate mutase: GH266_11660.
(2) Prephenate <=> Phenylpyruvate. Prephenate <=> Phenylpyruvate + H2O + CO2 (R01373, EC 4.2.1.51). Catalysed by prephenate dehydratase: GH266_15285.
(3) Phenylpyruvate <=> L-Phenylalanine. L-Phenylalanine + 2-Oxoglutarate <=> Phenylpyruvate + L-Glutamate (R00694, EC 2.6.1.1, 2.6.1.9). Catalysed by aspartate aminotransferase: GH266_07290, GH266_14270; histidinol-phosphate aminotransferase: GH266_11990.

dTDP-L-Rha biosynthesis, Glc-1P => dTDP-L-Rha (module M00793, partly present)
(1) D-Glucose 1-phosphate <=> dTDP-glucose. dTTP + D-Glucose 1-phosphate <=> Diphosphate + dTDP-glucose (R02328, EC 2.7.7.24). Catalysed by glucose-1-phosphate thymidylyltransferase: rfbA (GH266_22385).
(2) dTDP-glucose <=> dTDP-4-oxo-6-deoxy-D-glucose. Reaction R06513. No gene is listed for this step.
(3) dTDP-4-oxo-6-deoxy-D-glucose <=> dTDP-4-dehydro-beta-L-rhamnose (R06514, EC 5.1.3.13). Catalysed by dTDP-4-dehydrorhamnose 3,5-epimerase: rfbC (GH266_22370).
(4) dTDP-4-dehydro-beta-L-rhamnose <=> dTDP-L-rhamnose. dTDP-L-rhamnose + NADP+ <=> dTDP-4-dehydro-beta-L-rhamnose + NADPH + H+ (R02777, EC 1.1.1.133). Catalysed by dTDP-4-dehydrorhamnose reductase: rfbD (GH266_22380).

C10-C20 isoprenoid biosynthesis, bacteria (module M00364, partly present)
(1) Dimethylallyl diphosphate + Isopentenyl diphosphate <=> Geranyl diphosphate. Dimethylallyl diphosphate + Isopentenyl diphosphate <=> Diphosphate + Geranyl diphosphate (R01658, EC 2.5.1.1). Catalysed by farnesyl diphosphate synthase: GH266_12885.
(2) Geranyl diphosphate + Isopentenyl diphosphate <=> trans,trans-Farnesyl diphosphate. Geranyl diphosphate + Isopentenyl diphosphate <=> Diphosphate + trans,trans-Farnesyl diphosphate (R02003, EC 2.5.1.10). Catalysed by farnesyl diphosphate synthase: GH266_12885.
(3) trans,trans-Farnesyl diphosphate + Isopentenyl diphosphate <=> Geranylgeranyl diphosphate. Reaction R02061. No gene is listed for this step.

Further reactions
  Geranylgeranyl diphosphate <=> Prephytoene diphosphate. 2 Geranylgeranyl diphosphate <=> Diphosphate + Prephytoene diphosphate (R02065, EC 2.5.1.32). Catalysed by 15-cis-phytoene synthase: GH266_01825.
  Prephytoene diphosphate <=> 15-cis-Phytoene. Prephytoene diphosphate <=> Diphosphate + 15-cis-Phytoene (R04218, EC 2.5.1.32). Catalysed by 15-cis-phytoene synthase: GH266_01825.
  Acetyl-CoA <=> Acetoacetyl-CoA. 2 Acetyl-CoA <=> CoA + Acetoacetyl-CoA (R00238, EC 2.3.1.9). Catalysed by acetyl-CoA C-acetyltransferase: GH266_04195, GH266_06980, GH266_10870, GH266_12910, GH266_17660, GH266_19250, GH266_22585, GH266_23020.
  (S)-3-Hydroxy-3-methylglutaryl-CoA <=> (R)-Mevalonate. (R)-Mevalonate + CoA + 2 NAD+ <=> (S)-3-Hydroxy-3-methylglutaryl-CoA + 2 NADH + 2 H+ (R02081, EC 1.1.1.88). Catalysed by hydroxymethylglutaryl-CoA reductase: GH266_20410.
  trans-Anhydromevalonate 5-phosphate <=> Isopentenyl phosphate. trans-Anhydromevalonate 5-phosphate <=> Isopentenyl phosphate + CO2 (R12895, EC 4.1.1.126). Catalysed by flavin prenyltransferase: GH266_22510.
  (5S,6S)-6-Amino-5-hydroxycyclohexa-1,3-diene-1-carboxylate <=> (1R,6S)-6-Amino-5-oxocyclohex-2-ene-1-carboxylate (R09707, EC 5.3.3.17). Catalysed by trans-2,3-dihydro-3-hydroxyanthranilate isomerase: GH266_06410.
  5-Methylphenazine-1-carboxylate <=> Pyocyanine. 5-Methylphenazine-1-carboxylate + NADH + Oxygen <=> Pyocyanine + NAD+ + CO2 + H2O (R11346, EC 1.14.13.218). Catalysed by 5-methylphenazine-1-carboxylate 1-monooxygenase: GH266_11530, GH266_16295.
  (1R,6R)-6-Hydroxy-2-succinylcyclohexa-2,4-diene-1-carboxylate <=> 2-Succinylbenzoate. 2-Succinylbenzoate + H2O <=> (1R,6R)-6-Hydroxy-2-succinylcyclohexa-2,4-diene-1-carboxylate (R04031, EC 4.2.1.113). Catalysed by o-succinylbenzoate synthase: menC (GH266_02780).
  2-Phosphoglycolate <=> Glycolate. 2-Phosphoglycolate + H2O <=> Glycolate + Orthophosphate (R01334, EC 3.1.3.18). Catalysed by phosphoglycolate phosphatase: GH266_02570, GH266_04625, GH266_18875, GH266_18880, gph (GH266_22890).
  Glycolate + Oxygen <=> Glyoxylate + Hydrogen peroxide (R00475, EC 1.1.3.15). Catalysed by glycolate dehydrogenase FAD-linked subunit: GH266_18000; glycolate dehydrogenase FAD-binding subunit: GH266_18005; glycolate dehydrogenase iron-sulfur subunit: glcF (GH266_18010).
  Glyoxylate + L-Glutamate <=> 2-Oxoglutarate + Glycine. Glycine + 2-Oxoglutarate <=> Glyoxylate + L-Glutamate (R00372, EC 2.6.1.44). Catalysed by alanine-glyoxylate transaminase / serine-glyoxylate transaminase / serine-pyruvate transaminase: GH266_13690.
  Glycine <=> L-Serine. 5,10-Methylenetetrahydrofolate + Glycine + H2O <=> Tetrahydrofolate + L-Serine (R00945, EC 2.1.2.1). Catalysed by glycine hydroxymethyltransferase: GH266_00485.
  L-Serine + Glyoxylate <=> Hydroxypyruvate + Glycine (R00588, EC 2.6.1.45). Catalysed by alanine-glyoxylate transaminase / serine-glyoxylate transaminase / serine-pyruvate transaminase: GH266_13690.
  Hydroxypyruvate <=> D-Glycerate. D-Glycerate + NAD+ <=> Hydroxypyruvate + NADH + H+ (R01388, EC 1.1.1.26, 1.1.1.81). Catalysed by glyoxylate reductase: GH266_13275; glyoxylate/hydroxypyruvate reductase: GH266_17055.
  Hydroxypyruvate <=> D-Glycerate. D-Glycerate + NADP+ <=> Hydroxypyruvate + NADPH + H+ (R01392, EC 1.1.1.79, 1.1.1.81). Catalysed by glyoxylate/hydroxypyruvate reductase: GH266_17055.
  Glycine <=> Ammonia. Glycine + Tetrahydrofolate + NAD+ <=> 5,10-Methylenetetrahydrofolate + Ammonia + CO2 + NADH + H+ (R01221, EC 1.4.1.27). Catalysed by glycine cleavage system P protein (glycine dehydrogenase) subunit 1: GH266_18440; glycine cleavage system P protein (glycine dehydrogenase) subunit 2: GH266_18445; dihydrolipoyl dehydrogenase: lpdA (GH266_01480), GH266_15485, lpdA (GH266_23045); glycine cleavage system T protein (aminomethyltransferase): gcvT (GH266_18425); glycine cleavage system H protein: gcvH (GH266_18430).
  Demethylmenaquinol <=> Menaquinol. Demethylmenaquinol + S-Adenosyl-L-methionine <=> Menaquinol + S-Adenosyl-L-homocysteine (R09736, EC 2.1.1.163). Catalysed by demethylmenaquinone methyltransferase / 2-methoxy-6-polyprenyl-1,4-benzoquinol methylase: ubiE.
  D-Fructose 6-phosphate <=> D-Mannose 6-phosphate. D-Mannose 6-phosphate <=> D-Fructose 6-phosphate (R00772, EC 5.3.1.8). Catalysed by mannose-1-phosphate guanylyltransferase / mannose-6-phosphate isomerase: GH266_22515.
  D-Mannose 6-phosphate <=> D-Mannose 1-phosphate (R01818, EC 5.4.2.8). Catalysed by phosphomannomutase / phosphoglucomutase: GH266_22520.
  D-Mannose 1-phosphate <=> GDP-mannose. GTP + D-Mannose 1-phosphate <=> Diphosphate + GDP-mannose (R00885, EC 2.7.7.13). Catalysed by mannose-1-phosphate guanylyltransferase / mannose-6-phosphate isomerase: GH266_22515.
  Glycine <=> 5-Aminolevulinate. Succinyl-CoA + Glycine <=> 5-Aminolevulinate + CoA + CO2 (R00830, EC 2.3.1.37). Catalysed by 5-aminolevulinate synthase: hemA (GH266_14060).
  Anthranilate <=> Anthraniloyl-CoA. ATP + Anthranilate + CoA <=> AMP + Diphosphate + Anthraniloyl-CoA (R00982, EC 6.2.1.32). Catalysed by 2-aminobenzoate-CoA ligase: GH266_21610.
  Anthraniloyl-CoA <=> 2-Methylquinolin-4-ol. Anthraniloyl-CoA + 2 Malonyl-CoA <=> 2-Methylquinolin-4-ol + 3 CO2 + 3 CoA (R12049, EC 2.3.1.-). Catalysed by acyl carrier protein: GH266_01055, GH266_03045, GH266_03180, GH266_11495.
  Indoleglycerol phosphate <=> Indole. Indoleglycerol phosphate <=> Indole + D-Glyceraldehyde 3-phosphate (R02340, EC 4.2.1.20). Catalysed by tryptophan synthase alpha chain: GH266_13635; tryptophan synthase beta chain: trpB.
  L-Methionine <=> S-Adenosyl-L-methionine. Orthophosphate + Diphosphate + S-Adenosyl-L-methionine <=> ATP + L-Methionine + H2O (R00177, EC 2.5.1.6). Catalysed by S-adenosylmethionine synthetase: GH266_15210.
  Phosphoenolpyruvate <=> 3-Phosphonopyruvate (R00661, EC 5.4.2.9). Catalysed by phosphoenolpyruvate phosphomutase: aepX (GH266_09715).
  3-Phosphonopyruvate <=> Phosphonoacetaldehyde. 3-Phosphonopyruvate <=> Phosphonoacetaldehyde + CO2 (R04053, EC 4.1.1.82). Catalysed by phosphonopyruvate decarboxylase: aepY (GH266_09710).
  L-Arogenate <=> L-Tyrosine. L-Arogenate + NAD+ <=> L-Tyrosine + CO2 + NADH + H+ (R00732, EC 1.3.1.43). Catalysed by cyclohexadieny/prephenate dehydrogenase: GH266_11985.
  L-Arogenate <=> L-Phenylalanine. L-Arogenate <=> L-Phenylalanine + H2O + CO2 (R00691, EC 4.2.1.51). Catalysed by prephenate dehydratase: GH266_15285.
  3-Dehydroshikimate <=> 3,4-Dihydroxybenzoate. 3-Dehydroshikimate <=> 3,4-Dihydroxybenzoate + H2O (R01627, EC 4.2.1.118). Catalysed by 3-dehydroshikimate dehydratase: GH266_08495.
  Cadaverine => N-Hydroxycadaverine. Cadaverine + FADH2 + Oxygen <=> N-Hydroxycadaverine + FAD + H2O (R13598, EC 1.14.13.-). Catalysed by putrescine/cadaverine/1,3-diaminopropane N-hydroxylase: GH266_22920.
  L-Glutamate + L-Cysteine => gamma-L-Glutamyl-L-cysteine. ATP + L-Glutamate + L-Cysteine <=> ADP + Orthophosphate + gamma-L-Glutamyl-L-cysteine (R00894, EC 6.3.2.2). Catalysed by glutamate---cysteine ligase: GH266_17895.
  trans,trans-Farnesyl diphosphate <=> di-trans,poly-cis-Undecaprenyl diphosphate. trans,trans-Farnesyl diphosphate + 8 Isopentenyl diphosphate <=> di-trans,poly-cis-Undecaprenyl diphosphate + 8 Diphosphate (R06447, EC 2.5.1.31). Catalysed by undecaprenyl diphosphate synthase: GH266_01760.
  trans,trans-Farnesyl diphosphate <=> all-trans-Octaprenyl diphosphate. trans,trans-Farnesyl diphosphate + 5 Isopentenyl diphosphate <=> all-trans-Octaprenyl diphosphate + 5 Diphosphate (R09248, EC 2.5.1.90). Catalysed by octaprenyl-diphosphate synthase: GH266_05500.
  Acyl-carrier protein + Malonyl-CoA <=> Malonyl-[acyl-carrier protein]. Malonyl-CoA + Acyl-carrier protein <=> CoA + Malonyl-[acyl-carrier protein] (R01626, EC 2.3.1.39). Catalysed by [acyl-carrier-protein] S-malonyltransferase: fabD (GH266_03055).
  Acetyl-CoA <=> Malonyl-CoA. ATP + Acetyl-CoA + HCO3- <=> ADP + Orthophosphate + Malonyl-CoA (R00742, EC 6.4.1.2). Catalysed by acetyl-CoA carboxylase, biotin carboxylase subunit: accC (GH266_03150); acetyl-CoA carboxylase carboxyl transferase subunit alpha: GH266_11440; acetyl-CoA carboxylase carboxyl transferase subunit beta: GH266_13640; acetyl-CoA carboxylase biotin carboxyl carrier protein: GH266_03145.
  Acetaldehyde <=> Acetate. Acetaldehyde + NAD+ + H2O <=> Acetate + NADH + H+ (R00710, EC 1.2.1.3). Catalysed by aldehyde dehydrogenase (NAD+): GH266_08445, GH266_14675.
  Acetate <=> Acetyl-CoA. ATP + Acetate + CoA <=> AMP + Diphosphate + Acetyl-CoA (R00235, EC 6.2.1.1). Catalysed by acetyl-CoA synthetase: GH266_11580, acs (GH266_12090), GH266_15360.
  Malonyl-CoA <=> Dodecanoyl-[acyl-carrier protein]. Malonyl-CoA + Acetyl-CoA <=> Dodecanoyl-[acyl-carrier protein] (R11671). Catalysed by 3-oxoacyl-[acyl-carrier protein] reductase: GH266_01050, fabG (GH266_03050), GH266_04300, GH266_06245, GH266_08450, GH266_14700, GH266_17350, GH266_17370; enoyl-[acyl-carrier protein] reductase I: fabI (GH266_13285), fabI (GH266_18735); [acyl-carrier-protein] S-malonyltransferase: fabD.
  L-Aspartate <=> Oxaloacetate. L-Aspartate + 2-Oxoglutarate <=> Oxaloacetate + L-Glutamate (R00355, EC 2.6.1.1). Catalysed by aspartate aminotransferase: GH266_07290, GH266_14270.
  Oxaloacetate <=> Phosphoenolpyruvate. ATP + Oxaloacetate <=> ADP + Phosphoenolpyruvate + CO2 (R00341, EC 4.1.1.49). Catalysed by phosphoenolpyruvate carboxykinase (ATP): GH266_15635.
  Phosphoenolpyruvate + Glycerone <=> Pyruvate + Glycerone phosphate (R01012, EC 2.7.1.121). Catalysed by phosphoenolpyruvate---glycerone phosphotransferase subunit DhaK: dhaK (GH266_09560).
  Pyruvate <=> Phosphoenolpyruvate. ATP + Pyruvate <=> ADP + Phosphoenolpyruvate (R00200, EC 2.7.1.40). Catalysed by pyruvate kinase: pyk (GH266_10370).
  Pyruvate <=> Acetyl-CoA. Pyruvate + CoA + NAD+ <=> Acetyl-CoA + CO2 + NADH + H+ (R00209, EC 1.2.1.104). Catalysed by pyruvate dehydrogenase E1 component subunit alpha: pdhA (GH266_01495); pyruvate dehydrogenase E1 component subunit beta: GH266_01490; pyruvate dehydrogenase E1 component: GH266_15130; dihydrolipoyl dehydrogenase: lpdA, GH266_15485; pyruvate dehydrogenase E2 component (dihydrolipoyllysine-residue acetyltransferase): GH266_01485, GH266_15855.
  4-Coumarate <=> 4-Hydroxystyrene. 4-Coumarate <=> 4-Hydroxystyrene + CO2 (R02952, EC 4.1.1.102). Catalysed by flavin prenyltransferase: GH266_22510.
  Sinapyl alcohol <=> Syringyl lignin (R03919, EC 1.11.1.21). Catalysed by catalase-peroxidase: katG (GH266_04290).
  Dopamine <=> 3,4-Dihydroxyphenylacetaldehyde. Dopamine + H2O + Oxygen <=> 3,4-Dihydroxyphenylacetaldehyde + Ammonia + Hydrogen peroxide (R04300, EC 1.4.3.21, 1.4.3.4). Catalysed by monoamine oxidase: GH266_06465; primary-amine oxidase: GH266_19445.
  L-Tyrosine <=> 3-(4-Hydroxyphenyl)pyruvate. L-Tyrosine + 2-Oxoglutarate <=> 3-(4-Hydroxyphenyl)pyruvate + L-Glutamate (R00734, EC 2.6.1.1, 2.6.1.9). Catalysed by aspartate aminotransferase: GH266_07290, GH266_14270; histidinol-phosphate aminotransferase: GH266_11990.
  Coniferyl alcohol <=> Guaiacyl lignin (R02596, EC 1.11.1.21). Catalysed by catalase-peroxidase: katG.
  4-Coumaryl alcohol <=> p-Hydroxyphenyl lignin (R04007, EC 1.11.1.21). Catalysed by catalase-peroxidase: katG.
  Dimethylallyl diphosphate <=> tRNA containing 6-isopentenyladenosine. Dimethylallyl diphosphate + tRNA adenine <=> Diphosphate + tRNA containing 6-isopentenyladenosine (R01122, EC 2.5.1.75). Catalysed by tRNA dimethylallyltransferase: miaA (GH266_06495).
  Dimethylallyl diphosphate <=> 1-Hydroxy-2-methyl-2-butenyl 4-diphosphate. Dimethylallyl diphosphate + 2 Oxidized ferredoxin + H2O <=> 1-Hydroxy-2-methyl-2-butenyl 4-diphosphate + 2 Reduced ferredoxin + 2 H+ (R08210, EC 1.17.7.4). Catalysed by 4-hydroxy-3-methylbut-2-en-1-yl diphosphate reductase: ispH.
  Menaquinone <=> Menaquinol. Menaquinone + H+ + NADH <=> Menaquinol + NAD+ (R02964, EC 1.6.5.2). Catalysed by NAD(P)H dehydrogenase (quinone): GH266_10675, GH266_10680, GH266_11135, GH266_21945; NAD(P)H dehydrogenase (quinone): wrbA (GH266_21980).
  Phenazine-1-carboxylate <=> 1-Hydroxyphenazine. Phenazine-1-carboxylate + NADH + Oxygen + H+ <=> 1-Hydroxyphenazine + NAD+ + CO2 + H2O (R11578, EC 1.14.13.218). Catalysed by 5-methylphenazine-1-carboxylate 1-monooxygenase: GH266_11530, GH266_16295.
  Phylloquinol <=> Phylloquinone. Phylloquinone + NADH + H+ <=> Phylloquinol + NAD+ (R03816, EC 1.6.5.2). Catalysed by NAD(P)H dehydrogenase (quinone): GH266_10675, GH266_10680, GH266_11135, GH266_21945; NAD(P)H dehydrogenase (quinone): wrbA.
  Diacetyl <=> (S)-Acetoin. Diacetyl + NADH + H+ <=> (S)-Acetoin + NAD+ (R09078, EC 1.1.1.304). Catalysed by meso-butanediol dehydrogenase / (S,S)-butanediol dehydrogenase / diacetyl reductase: GH266_12685; meso-butanediol dehydrogenase / (S,S)-butanediol dehydrogenase / diacetyl reductase: GH266_17345.
  L-Valine <=> 3-Methyl-2-oxobutanoic acid. L-Valine + H2O + NAD+ <=> 3-Methyl-2-oxobutanoic acid + Ammonia + NADH + H+ (R01434, EC 1.4.1.9). Catalysed by leucine dehydrogenase: GH266_10615.
  L-Isoleucine <=> (S)-3-Methyl-2-oxopentanoic acid. L-Isoleucine + NAD+ + H2O <=> (S)-3-Methyl-2-oxopentanoic acid + Ammonia + NADH + H+ (R02196, EC 1.4.1.9). Catalysed by leucine dehydrogenase: GH266_10615.
  2-Oxoglutarate <=> Succinyl-CoA. 2-Oxoglutarate + CoA + NAD+ <=> Succinyl-CoA + CO2 + NADH + H+ (R08549, EC 1.2.1.105). Catalysed by 2-oxoglutarate dehydrogenase E1 component: GH266_15460; dihydrolipoyl dehydrogenase: lpdA, GH266_15485; 2-oxoglutarate dehydrogenase E2 component (dihydrolipoamide succinyltransferase): odhB (GH266_15465).
  L-Glutamate <=> 2-Oxoglutarate. 2 L-Glutamate + NADP+ <=> L-Glutamine + 2-Oxoglutarate + NADPH + H+ (R00114, EC 1.4.1.13). Catalysed by glutamate synthase (NADPH) large chain: gltB (GH266_10435); glutamate synthase (NADPH) small chain: gltD (GH266_10440).
  L-Glutamate <=> L-Glutamyl 5-phosphate. ATP + L-Glutamate <=> ADP + L-Glutamyl 5-phosphate (R00239, EC 2.7.2.11). Catalysed by glutamate 5-kinase: GH266_16005.
  L-Glutamate <=> N-Acetyl-L-glutamate. Acetyl-CoA + L-Glutamate <=> CoA + N-Acetyl-L-glutamate (R00259, EC 2.3.1.1). Catalysed by glutamate N-acetyltransferase / amino-acid N-acetyltransferase: argJ (GH266_11025).
  N-Acetyl-L-glutamate <=> N-Acetyl-L-glutamate 5-phosphate. ATP + N-Acetyl-L-glutamate <=> ADP + N-Acetyl-L-glutamate 5-phosphate (R02649, EC 2.7.2.8). Catalysed by acetylglutamate kinase: argB (GH266_17155).
  Uroporphyrinogen I <=> Coproporphyrinogen I. Uroporphyrinogen I <=> Coproporphyrinogen I + 4 CO2 (R04972, EC 4.1.1.37). Catalysed by uroporphyrinogen decarboxylase: GH266_13245.
  Heme <=> Heme O. Heme + H2O + trans,trans-Farnesyl diphosphate <=> Heme O + Diphosphate (R07411, EC 2.5.1.141). Catalysed by heme o synthase: GH266_18340.
  Heme O <=> Heme A. Heme O + H2O + 2 Acceptor <=> Heme A + 2 Reduced acceptor (R07412, EC 1.17.99.9). Catalysed by heme a synthase: GH266_00635.
  Heme <=> Biliverdin-IX-delta. Heme + 3 Reduced acceptor + 3 Oxygen <=> Biliverdin-IX-delta + CO + Fe2+ + 3 Acceptor + 3 H2O (R11816, EC 1.14.99.58). Catalysed by heme oxygenase (biliverdin-IX-beta and delta-forming): GH266_06820.
  3-Phospho-D-glycerate <=> 3-Phospho-D-glyceroyl phosphate. ATP + 3-Phospho-D-glycerate <=> ADP + 3-Phospho-D-glyceroyl phosphate (R01512, EC 2.7.2.3). Catalysed by phosphoglycerate kinase: pgk (GH266_10135).
  3-Phospho-D-glycerate <=> 3-Phosphonooxypyruvate. 3-Phospho-D-glycerate + NAD+ <=> 3-Phosphonooxypyruvate + NADH + H+ (R01513, EC 1.1.1.95). Catalysed by D-3-phosphoglycerate dehydrogenase / 2-oxoglutarate reductase: GH266_10005, serA (GH266_21700).
  L-Serine <=> Pyruvate. L-Serine <=> Pyruvate + Ammonia (R00220, EC 4.3.1.17, 4.3.1.19). Catalysed by L-serine dehydratase: GH266_17510; threonine dehydratase: GH266_00425, GH266_06230, GH266_12155, GH266_17790, eutB (GH266_20225).
  L-Serine <=> O-Phospho-L-serine. O-Phospho-L-serine + H2O <=> L-Serine + Orthophosphate (R00582, EC 3.1.3.3). Catalysed by phosphoserine phosphatase: serB (GH266_06490).
  O-Phospho-L-serine <=> 3-Phosphonooxypyruvate. O-Phospho-L-serine + 2-Oxoglutarate <=> 3-Phosphonooxypyruvate + L-Glutamate (R04173, EC 2.6.1.52). Catalysed by phosphoserine aminotransferase: GH266_10010.
  L-Cystathionine <=> L-Homocysteine. L-Cystathionine + H2O <=> L-Homocysteine + Ammonia + Pyruvate (R01286, EC 4.4.1.13). Catalysed by cysteine-S-conjugate beta-lyase: metC (GH266_02625).
  L-Homocysteine <=> L-Methionine. 5-Methyltetrahydrofolate + L-Homocysteine <=> Tetrahydrofolate + L-Methionine (R00946, EC 2.1.1.13). Catalysed by 5-methyltetrahydrofolate--homocysteine methyltransferase: metH (GH266_06860), bmt (GH266_21860), GH266_21915.
  2-(2'-Methylthio)ethylmalic acid <=> 3-(2'-Methylthio)ethylmalic acid (R08620, EC 4.2.1.170). Catalysed by 3-isopropylmalate/(R)-2-methylmalate dehydratase large subunit: GH266_04465, leuC.
  2-Oxo-5-methylthiopentanoic acid <=> Homomethionine. 2-Oxo-5-methylthiopentanoic acid + L-Amino acid <=> Homomethionine + 2-Oxo acid (R08622, EC 2.6.1.-). Catalysed by branched-chain amino acid aminotransferase: GH266_07460, GH266_21010.
  D-Glycerate <=> 2-Phospho-D-glycerate. D-Glycerate + ATP <=> 2-Phospho-D-glycerate + ADP (R08572, EC 2.7.1.165). Catalysed by glycerate 2-kinase: GH266_10360.
  2-Phospho-D-glycerate <=> Phosphoenolpyruvate. 2-Phospho-D-glycerate <=> Phosphoenolpyruvate + H2O (R00658, EC 4.2.1.11). Catalysed by enolase 1/2/3: GH266_00815.
  2-Phospho-D-glycerate <=> 3-Phospho-D-glycerate (R01518, EC 5.4.2.11). Catalysed by 2,3-bisphosphoglycerate-dependent phosphoglycerate mutase: GH266_15275.
  Ammonia <=> L-Glutamine. L-Glutamine + H2O <=> L-Glutamate + Ammonia (R00256, EC 3.5.1.2, 6.3.5.5). Catalysed by carbamoyl-phosphate synthase large subunit: carB; carbamoyl-phosphate synthase small subunit: carA; phosphoribosylformylglycinamidine synthase subunit PurQ / glutaminase: purQ (GH266_05690).
  L-Proline <=> (S)-1-Pyrroline-5-carboxylate. L-Proline + NAD+ <=> (S)-1-Pyrroline-5-carboxylate + NADH + H+ (R01248, EC 1.5.1.2). Catalysed by pyrroline-5-carboxylate reductase: GH266_07490.
  L-Proline <=> (S)-1-Pyrroline-5-carboxylate. L-Proline + NADP+ <=> (S)-1-Pyrroline-5-carboxylate + NADPH + H+ (R01251, EC 1.5.1.2). Catalysed by pyrroline-5-carboxylate reductase: GH266_07490.
  L-Proline <=> (S)-1-Pyrroline-5-carboxylate. L-Proline + Quinone <=> (S)-1-Pyrroline-5-carboxylate + Hydroquinone (R01253, EC 1.5.5.2). Catalysed by RHH-type transcriptional regulator, proline utilization regulon repressor / proline dehydrogenase / delta 1-pyrroline-5-carboxylate dehydrogenase: putA (GH266_16840).
  ATP + Glycerol <=> ADP + sn-Glycerol 3-phosphate (R00847, EC 2.7.1.30). Catalysed by glycerol kinase: glpK (GH266_16740).
  Links Glycerol and Glycerone. Glycerol + NAD+ <=> Glycerone + NADH + H+ (R01034, EC 1.1.1.6). Catalysed by glycerol dehydrogenase: GH266_07015, GH266_14555.
  Links D-Glyceraldehyde and D-Glycerate. D-Glyceraldehyde + NAD+ + H2O <=> D-Glycerate + NADH + H+ (R01752, EC 1.2.1.3). Catalysed by aldehyde dehydrogenase (NAD+): GH266_08445, GH266_14675.
  CDP-diacylglycerol <=> Phosphatidylserine. CDP-diacylglycerol + L-Serine <=> CMP + Phosphatidylserine (R01800, EC 2.7.8.8). Catalysed by CDP-diacylglycerol---serine O-phosphatidyltransferase: pssA (GH266_02410).
  Phosphatidylserine <=> Phosphatidylethanolamine. Phosphatidylserine <=> Phosphatidylethanolamine + CO2 (R02055, EC 4.1.1.65). Catalysed by phosphatidylserine decarboxylase: GH266_02415.
  Phosphatidate <=> CDP-diacylglycerol. CTP + Phosphatidate <=> Diphosphate + CDP-diacylglycerol (R01799, EC 2.7.7.41). Catalysed by phosphatidate cytidylyltransferase: GH266_01755, GH266_05860, GH266_09680.
  CDP-diacylglycerol <=> Phosphatidylcholine. CDP-diacylglycerol + Choline <=> CMP + Phosphatidylcholine (R05794, EC 2.7.8.24). Catalysed by phosphatidylcholine synthase: GH266_00885.
  Phosphatidate <=> 1-Acyl-sn-glycerol 3-phosphate. Phosphatidate + CoA <=> 1-Acyl-sn-glycerol 3-phosphate + Acyl-CoA (R02241, EC 2.3.1.51). Catalysed by 1-acyl-sn-glycerol-3-phosphate acyltransferase: GH266_03170, GH266_13175.
  Phosphatidylethanolamine <=> Phosphatidyl-N-methylethanolamine. S-Adenosyl-L-methionine + Phosphatidylethanolamine <=> S-Adenosyl-L-homocysteine + Phosphatidyl-N-methylethanolamine (R02056, EC 2.1.1.17). Catalysed by phosphatidylethanolamine/phosphatidyl-N-methylethanolamine N-methyltransferase: GH266_07795, GH266_12530, GH266_15050.
  Phosphatidyl-N-methylethanolamine <=> Phosphatidyl-N-dimethylethanolamine. S-Adenosyl-L-methionine + Phosphatidyl-N-methylethanolamine <=> S-Adenosyl-L-homocysteine + Phosphatidyl-N-dimethylethanolamine (R03424, EC 2.1.1.71). Catalysed by phosphatidylethanolamine/phosphatidyl-N-methylethanolamine N-methyltransferase: GH266_07795, GH266_12530, GH266_15050.
